KBase model GCF_000949425.1: Riboflavin metabolism
Organism: Paenibacillus sp. IHBB 10380
9 reactions and 6 genes.
The model file names no subsystems; reactions are grouped by the subsystem or pathway that their identifiers have in BiGG, VMH, KEGG or MetaCyc, so a group may be only a fragment of its pathway.

1. D-ribulose 5-phosphate formate-lyase (L-3,4-dihydroxybutan-2-one 4-phosphate-forming) (rxn05040_c0), EC 4.1.99.12
   D-Ribulose5-phosphate => Formate + H+ + 3-4-dihydroxy-2-butanone4-phosphate  (cytosol)
   Genes: UB51_RS05200 and UB51_RS16010

2. 5-amino-6-(D-ribitylamino)uracil butanedionetransferase (rxn03080_c0), EC 2.5.1.78
   4--1-D-Ribitylamino-5-aminouracil + 3-4-dihydroxy-2-butanone4-phosphate <=> 2 H2O + Phosphate + H+ + 6-7-Dimethyl-8--1-D-ribityllumazine  (cytosol)
   Genes: UB51_RS05205

3. 6,7-Dimethyl-8-(1-D-ribityl)lumazine:6,7-dimethyl-8-(1-D-ribityl)lumazine 2,3-butanediyltransferase (rxn00048_c0), EC 2.5.1.9
   H+ + 2 6-7-Dimethyl-8--1-D-ribityllumazine => Riboflavin + 4--1-D-Ribitylamino-5-aminouracil  (cytosol)
   Genes: UB51_RS05195

4. ATP:riboflavin 5'-phosphotransferase (rxn00392_c0), EC 2.7.1.26
   ATP + Riboflavin <=> ADP + FMN + H+  (cytosol)
   Genes: UB51_RS12375

5. ATP:FMN adenylyltransferase (rxn00122_c0), EC 2.7.7.2
   ATP + FMN => PPi + FAD  (cytosol)
   Genes: UB51_RS12375

6. GTP 7,8-8,9-dihydrolase (diphosphate-forming) (rxn00300_c0), EC 3.5.4.25
   3 H2O + GTP => PPi + Formate + 3 H+ + 2,5-Diamino-6-(5'-phosphoribosylamino)-4-pyrimidineone  (cytosol)
   Genes: UB51_RS05200 and UB51_RS16010

7. 2,5-Diamino-6-hydroxy-4-(5-phosphoribosylamino)-pyrimidine 2-aminohydrolase (rxn02475_c0), EC 3.5.4.26
   H2O + H+ + 2,5-Diamino-6-(5'-phosphoribosylamino)-4-pyrimidineone => NH3 + 5-Amino-6--5-phosphoribosylaminouracil  (cytosol)
   Genes: UB51_RS05190

8. 5-amino-6-(5-phosphoribitylamino)uracil:NADP+ 1'-oxidoreductase (rxn02474_c0), EC 1.1.1.193
   NADP + 5-Amino-6--5-phosphoribitylaminouracil <=> NADPH + H+ + 5-Amino-6--5-phosphoribosylaminouracil  (cytosol)
   Genes: UB51_RS05190

9. pyrimidine phosphatase (rxn05039_c0), EC 3.1.3.-, 3.1.3.104
   H2O + 5-Amino-6--5-phosphoribitylaminouracil => Phosphate + 4--1-D-Ribitylamino-5-aminouracil  (cytosol)

Genes: UB51_RS05200, UB51_RS16010, UB51_RS12375, UB51_RS05205, UB51_RS05195, UB51_RS05190